Fluorobenzoate degradation in Salmonella enterica subsp enterica serovar Agona str 45 E 09
Subsystem of AGORA2 Salmonella enterica subsp enterica serovar Agona str 45 E 09, a genome-scale metabolic model of Salmonella enterica subsp enterica serovar Agona str 45 E 09, version 2.01. It holds 3 reactions and 1 gene.

- 3-Fluorocyclohexadiene-cis,cis-1,2-diol-1-carboxylate + NAD+ => 3-Fluorocatechol + CO2 + NADH in the cytosol. 3-fluorocyclohexadiene-cis,cis-1,2-diol-1-carboxylate:NAD+oxidoreductase (decarboxylating), encoded by WP_001112174.1.
- 4-Fluorocyclohexadiene-cis,cis-1,2-diol-1-carboxylate + NAD+ <=> 4-Fluorocatechol + CO2 + NADH in the cytosol. 4-fluorocyclohexadiene-cis,cis-1,2-diol-1-carboxylate:NAD+oxidoreductase (decarboxylating), encoded by WP_001112174.1.
- 5-Fluorocyclohexadiene-cis,cis-1,2-diol-1-carboxylate + NAD+ <=> 4-Fluorocatechol + CO2 + NADH in the cytosol. 5-Fluorocyclohexadiene-cis,cis-1,2-diol-1-carboxylate:NAD+oxidoreductase (decarboxylating), encoded by WP_001112174.1.